One subsystem of Path2Models BMID000000141968, a genome-scale metabolic model of Rahnella aquatilis HX2: 27 reactions and 60 genes.
The model assigns no subsystems; reactions are grouped by the KEGG pathway of their KEGG reaction, so a group may be only a fragment of its pathway. Arrows are two-way because the pipeline did not curate directions.

reaction | equation | compartment | EC | gene rule | PMID
Succinate:CoA ligase (ADP-forming) | ADP + phosphate + succinyl-CoA(5-) <=> CoA + succinate(2-) + ATP | intracellular | 6.2.1.4, 6.2.1.5 | Q7S_15870 or Q7S_15875 | -
Succinate:(acceptor) oxidoreductase | H(+) + succinate(2-) + FAD <=> H(+) + FADH2 + fumarate(2-) | intracellular | 1.3.5.1, 1.3.99.1 | Q7S_02045 or Q7S_02050 or Q7S_02055 or Q7S_02060 or Q7S_11695 or Q7S_15890 or Q7S_15895 or Q7S_15900 or Q7S_15905 or Q7S_25351 | -
(S)-malate hydro-lyase (fumarate-forming) | H2O + fumarate(2-) <=> (S)-malate | intracellular | 4.2.1.2 | Q7S_11155 or Q7S_25341 | -
(S)-malate:NAD+ oxidoreductase | H(+) + NADH(2-) + oxaloacetate <=> NAD(+) + (S)-malate | intracellular | 1.1.1.299, 1.1.1.37, 1.1.1.38 | Q7S_02315 | -
succinyl-CoA:malate CoA-transferase | succinyl-CoA(5-) + (S)-malate <=> (S)-malyl-CoA + succinate(2-) | intracellular | 2.8.3.- | Q7S_15870 or Q7S_15875 | -
(S)-3-Hydroxybutanoyl-CoA:NAD+ oxidoreductase | H(+) + NADH(2-) + acetoacetyl-CoA(4-) <=> (S)-3-hydroxybutanoyl-CoA(4-) + NAD(+) | intracellular | 1.1.1.157, 1.1.1.211, 1.1.1.35 | Q7S_05775 or Q7S_21080 or Q7S_11940 | -
(S)-3-Hydroxybutanoyl-CoA hydro-lyase | H2O + crotonoyl-CoA(4-) <=> (S)-3-hydroxybutanoyl-CoA(4-) | intracellular | 4.2.1.-, 4.2.1.116, 4.2.1.17, 4.2.1.55 | Q7S_05775 or Q7S_11935 or Q7S_21080 | -
5-methyltetrahydrofolate:NAD+ oxidoreductase | H(+) + NADH(2-) + (6R)-5,10-methylenetetrahydrofolate <=> 5-methyltetrahydrofolate(2-) + NAD(+) | intracellular | 1.5.1.20 | Q7S_21860 | -
isocitrate hydro-lyase (cis-aconitate-forming) | H2O + cis-aconitate(3-) <=> isocitrate(3-) | intracellular | 4.2.1.3 | Q7S_12960 or Q7S_18800 | -
Isocitrate:NADP+ oxidoreductase (decarboxylating) | CO(2) + 2-oxoglutarate + NADPH <=> NADP(+) + isocitrate(3-) | intracellular | 1.1.1.42 | Q7S_14725 | -
3-hydroxypropionate:NADP+ oxidoreductase | H(+) + 3-oxopropanoate + NADPH <=> NADP(+) + 3-hydroxypropanoate | intracellular | 1.1.1.-, 1.1.1.298 | Q7S_11265 or Q7S_15235 | -
5,10-methylenetetrahydrofolate:NADP+ oxidoreductase | (6R)-5,10-methylenetetrahydrofolate + NADP(+) <=> (6R)-5,10-methenyltetrahydrofolate + NADPH | intracellular | 1.5.1.5 | Q7S_16370 | -
5,10-Methenyltetrahydrofolate 5-hydrolase (decyclizing) | H2O + (6R)-5,10-methenyltetrahydrofolate <=> H(+) + 10-formyltetrahydrofolate(2-) | intracellular | 3.5.4.9, 6.3.4.3 | Q7S_16370 | -
Formate:tetrahydrofolate ligase (ADP-forming) | ATP + formate + (6S)-5,6,7,8-tetrahydrofolate <=> 10-formyltetrahydrofolate(2-) + ADP + phosphate | intracellular | 3.5.4.9, 6.3.4.3 | Q7S_14575 or Q7S_16515 or Q7S_20920 | -
formate:NADP+ oxidoreductase | formate + NADP(+) <=> CO(2) + NADPH | intracellular | 1.2.1.2, 1.2.1.43 | Q7S_00210 or Q7S_00215 or Q7S_00220 or Q7S_05530 | -
phosphate:oxaloacetate carboxy-lyase (adding phosphate;phosphoenolpyruvate-forming) | H(+) + oxaloacetate + phosphate <=> CO(2) + H2O + phosphoenolpyruvate | intracellular | 4.1.1.31 | Q7S_21855 or Q7S_01275 | -
pyruvate:ferredoxin 2-oxidoreductase (CoA-acetylating) | H(+) + CO(2) + reduced ferredoxin + acetyl-CoA(4-) <=> CoA + oxidized ferredoxin + pyruvate | intracellular | 1.2.7.-, 1.2.7.1 | Q7S_07260 or Q7S_12905 or Q7S_18855 or Q7S_18865 or Q7S_18870 or Q7S_21195 or Q7S_10545 or Q7S_25911 | -
2-oxoglutarate:ferredoxin oxidoreductase (decarboxylating) | 2 H(+) + CO(2) + 2 reduced ferredoxin + succinyl-CoA(5-) <=> CoA + 2 oxidized ferredoxin + 2-oxoglutarate | intracellular | 1.2.7.3 | Q7S_15880 or Q7S_15885 or Q7S_18855 | -
ATP:pyruvate,water phosphotransferase | H2O + pyruvate + ATP <=> 2 H(+) + AMP + phosphoenolpyruvate + phosphate | intracellular | 2.7.9.2 | Q7S_13970 or Q7S_10140 or Q7S_13900 | -
citrate hydro-lyase (cis-aconitate-forming) | H2O + cis-aconitate(3-) <=> citrate | intracellular | 4.2.1.3, 4.2.1.4 | Q7S_12960 or Q7S_18800 | -
acetyl-CoA:oxaloacetate C-acetyltransferase [(pro-S)-carboxymethyl-forming, ADP-phosphorylating] | CoA + citrate + ATP <=> acetyl-CoA(4-) + oxaloacetate + ADP + phosphate | intracellular | 2.3.3.8, 4.1.3.6 | Q7S_15910 or Q7S_07730 or Q7S_07735 or Q7S_07740 | -
Acetate:CoA ligase (AMP-forming) | diphosphate(3-) + AMP + acetyl-CoA(4-) <=> CoA + acetate + ATP | intracellular | 6.2.1.1 | Q7S_01925 | -
ATP:acetate phosphotransferase | acetyl phosphate(2-) + ADP <=> acetate + ATP | intracellular | 2.7.2.1, 2.7.2.15 | Q7S_06010 | -
acetyl-CoA:phosphate acetyltransferase | CoA + acetyl phosphate(2-) <=> acetyl-CoA(4-) + phosphate | intracellular | 2.3.1.8 | Q7S_06005 | -
Acetyl-CoA:carbon-dioxide ligase (ADP-forming) | H(+) + malonyl-CoA(5-) + ADP + phosphate <=> acetyl-CoA(4-) + ATP + bicarbonate | intracellular | 6.4.1.2 | Q7S_04145 or Q7S_05900 or Q7S_20425 or Q7S_20430 | -
Methylmalonyl-CoA epimerase | (R)-methylmalonyl-CoA(5-) <=> (S)-methylmalonyl-CoA(5-) | intracellular | 5.1.99.1 | Q7S_23956 | -
3-Hydroxypropionyl-CoA hydro-lyase | H2O + acryloyl-CoA(4-) <=> 3-hydroxypropanoyl-CoA(4-) | intracellular | 4.2.1.116, 4.2.1.17 | Q7S_05775 or Q7S_11935 or Q7S_21080 | -

Subsystem: Carbon fixation pathways in prokaryotes